(S)-lactate fermentation to propanoate, acetate and hydrogen in an organism or community that the file does not name
Subsystem of 1_base (AuReMe/MeneVal), a genome-scale metabolic model of an organism or community that the file does not name. It holds 8 reactions and 29 genes.

reaction | equation | compartment | EC | gene rule | PMID
Acetate kinase | ATP + acetate ⇌ ADP + acetyl phosphate | cytosol | - | (c4530) or (c2838) | -
Phosphate acetyltransferase | phosphate + acetyl-CoA ⇌ coenzyme A + acetyl phosphate | cytosol | - | (c2983) or (c2840) or (c2988) | -
Formate hydrogenlyase | H+ + formate → H2 + CO2 | cytosol | - | (c3284) or (c3280) or (c3283) or (c3281) or (c3279) or (c3282) | -
Fumarate hydratase class II | (S)-malate ⇌ H2O + fumarate | cytosol | - | (c2003) or (c2004) or (c5127) | -
Fumarate reductase 13 kDa hydrophobic protein | a menaquinol + fumarate ⇌ a menaquinone + succinate | cytosol | - | (c5241) or (c5239) or (c5240) or (c5242) | -
NAD-dependent malic enzyme | (S)-malate + NAD+ ⇌ oxaloacetate + NADH + H+ | cytosol | - | (c2751) or (c0885) or (c4396) or (c1912) or (c3991) | -
(R)-2-Methyl-3-oxopropanoyl-CoA CoA-carbonylmutase | (R)-methylmalonyl-CoA ⇌ succinyl-CoA | cytosol | - | c3498 | -
Putative conserved protein | formate + acetyl-CoA ⇌ pyruvate + coenzyme A | cytosol | - | (c3103) or (c0908) or (c3872) or (c4537) or (c4910 and c4537) or (c4910) | -

Genes: c4530, c2838, c3284, c3280, c3283, c3281, c3279, c3282, c2003, c2004, c5127, c2751, c0885, c4396, c1912, c3991, c3498, c2983, c2840, c2988, c3103, c0908, c3872, c4537, c4910, c5241, c5239, c5240, c5242